Veith2015 - Genome-scale metabolic model of Enterococcus faecalis V583 (Clem-Jos/pairwise_tool_comp): Pentose phosphate pathway
Organism: an organism or community that the file does not name
7 reactions and 5 genes.
The model file names no subsystems; reactions are grouped by the subsystem or pathway that their identifiers have in BiGG, VMH, KEGG or MetaCyc, so a group may be only a fragment of its pathway.

reaction | equation | compartment | EC | gene rule | PMID
PGL: 6-phosphogluconolactonase | 6pgl c + h2o c -> 6pgc c + h c | cytoplasm | 3.1.1.31 | COBRAProtein287 [EF1918] | -
G6PI: Glucose-6-phosphate isomerase | g6p c <-> g6p B c | cytoplasm | 5.3.1.9 | COBRAProtein289 [EF1416] | -
RPI: ribose-5-phosphate isomerase | r5p c <-> ru5p D c | cytoplasm | 5.3.1.6 | COBRAProtein586 [EF0197] | -
RPE: ribulose 5-phosphate 3-epimerase | ru5p D c <-> xu5p D c | cytoplasm | 5.1.3.1 | COBRAProtein78 [EF3118] or COBRAProtein77 [EF1130] | -
PKL: phosphoketolase | pi c + xu5p D c <-> actp c + g3p c + h2o c | cytoplasm | 4.1.2.9 | unknown gene | -
TKT1: transketolase | r5p c + xu5p D c <-> g3p c + s7p c | cytoplasm | 2.2.1.1 | unknown gene | -
TKT2: transketolase | e4p c + xu5p D c <-> f6p c + g3p c | cytoplasm | 2.2.1.1 | unknown gene | -